Cardiolipin Biosynthesis CL(18:2(9Z,12Z)/18:1(9Z)/22:5(4Z,7Z,10Z,13Z,16Z)/16:1(9Z)) (SMP0657439)

Organism: Rattus norvegicus
Category: Metabolite Pathway / Metabolic
Propagated by homology from SMP0217

Description
Cardiolipin (CL) is an important component of the inner mitochondrial membrane where it constitutes about 20% of the total lipid composition. It is essential for the optimal function of numerous enzymes that are involved in mitochondrial energy metabolism (Wikipedia). Cardiolipin biosynthesis occurs mainly in the mitochondria, but there also exists an alternative synthesis route for CDP-diacylglycerol that takes place in the endoplasmic reticulum. This second route may supplement this pathway. All membrane-localized enzymes are coloured dark green in the image. First, dihydroxyacetone phosphate (or glycerone phosphate) from glycolysis is used by the cytosolic enzyme glycerol-3-phosphate dehydrogenase [NAD(+)] to synthesize sn-glycerol 3-phosphate. Second, the mitochondrial outer membrane enzyme glycerol-3-phosphate acyltransferase esterifies an acyl-group to the sn-1 position of sn-glycerol 3-phosphate to form 1-acyl-sn-glycerol 3-phosphate (lysophosphatidic acid or LPA). Third, the enzyme 1-acyl-sn-glycerol-3-phosphate acyltransferase converts LPA into phosphatidic acid (PA or 1,2-diacyl-sn-glycerol 3-phosphate) by esterifying an acyl-group to the sn-2 position of the glycerol backbone. PA is then transferred to the inner mitochondrial membrane to continue cardiolipin synthesis. Fourth, magnesium-dependent phosphatidate cytidylyltransferase catalyzes the conversion of PA into CDP-diacylglycerol. Fifth, CDP-diacylglycerol--glycerol-3-phosphate 3-phosphatidyltransferase synthesizes phosphatidylglycerophosphate (PGP). Sixth, phosphatidylglycerophosphatase and protein-tyrosine phosphatase dephosphorylates PGP to form phosphatidylglycerol (PG). Last, cardiolipin synthase catalyzes the synthesis of cardiolipin by transferring a phosphatidyl group from a second CDP-diacylglycerol to PG. It requires a divalent metal cation cofactor.

References
PMID 15057822, PMID 22673903, PMID 15489334, PMID 15632090